pyrimidine deoxyribonucleotides de novo biosynthesis I in an organism or community that the file does not name
Subsystem of Generated by homology with MetaCyc database (JunGeng/Microbiota-D3), a genome-scale metabolic model of an organism or community that the file does not name. It holds 4 reactions and 3 genes.

1. dUTP diphosphatase;dUTP pyrophosphohydrolase;deoxyuridine 5'-triphosphate nucleotidohydrolase;deoxyuridine triphosphatase, EC 3.6.1.23, 3.6.1.9
   dUTP + H2O → dUMP + diphosphate + H+  (system)
   Genes: WP_003529223.1

2. dTDP kinase, EC 2.7.4.6
   ATP + dTDP → ADP + dTTP  (system)
   Genes: WP_003528804.1

3. CDP reductase, EC 1.17.4.1
   CDP + Red-Thioredoxin → dCDP + Ox-Thioredoxin + H2O  (system)
   Genes: WP_044927981.1

4. dCDP kinase, EC 2.7.4.6
   ATP + dCDP → ADP + dCTP  (system)
   Genes: WP_003528804.1

Genes: WP_003529223.1, WP_003528804.1, WP_044927981.1